Path2Models BMID000000141987: Reactions with no subsystem (part 2 of 6)
Organism: Acinetobacter calcoaceticus (strain PHEA-2)
781 reactions and 537 genes.

reaction | equation | compartment | EC | gene rule | PMID
MNXR62028_i | CoA + 2-methylacetoacetyl-CoA(4-) <=> acetyl-CoA(4-) + propanoyl-CoA | intracellular | 2.3.1.9 | MetaCyc_GH86_743_MONOMER or MetaCyc_GH86_1106_MONOMER or MetaCyc_GH86_2340_MONOMER or MetaCyc_GH86_2349_MONOMER | -
MNXR61478_i | H2O + oxaloacetate + propanoyl-CoA <=> H(+) + CoA + (2S,3S)-2-methylcitrate(3-) | intracellular | 2.3.3.5 | MetaCyc_GH86_3053_MONOMER | -
MNXR63862_i | H(+) + (R)-methylmalonyl-CoA <=> CO(2) + propanoyl-CoA | intracellular | 4.1.1.41 | MetaCyc_GH86_613_MONOMER or MetaCyc_GH86_2509_MONOMER | -
MNXR62031_i | H(+) + (S)-methylmalonyl-CoA <=> CO(2) + propanoyl-CoA | intracellular | 4.1.1.41 | MetaCyc_GH86_613_MONOMER or MetaCyc_GH86_2509_MONOMER | -
MNXR62080_i | H(+) + ADP + phosphate + (S)-methylmalonyl-CoA <=> ATP + bicarbonate + propanoyl-CoA | intracellular | 6.4.1.3 | MetaCyc_GH86_613_MONOMER or MetaCyc_GH86_2509_MONOMER | -
MNXR1067_i: R07641 | 2 H(+) + carbamoyl phosphate(2-) + 2 ADP + phosphate <=> NH4(+) + 2 ATP + bicarbonate | intracellular | 6.3.4.16, 6.3.5.5 | MetaCyc_GH86_2156_MONOMER or MetaCyc_GH86_2157_MONOMER | -
MNXR20175_i | H(+) + a carboxylated-biotinylated [BCCP dimer] + ADP + phosphate <=> ATP + bicarbonate + a biotinylated [BCCP dimer] | intracellular | 6.3.4.14 | MetaCyc_GH86_1519_MONOMER or MetaCyc_GH86_2506_MONOMER | -
MNXR6776_i | oxaloacetate + phosphate <=> bicarbonate + phosphoenolpyruvate | intracellular | 4.1.1.31 | MetaCyc_GH86_1705_MONOMER or MetaCyc_GH86_2976_MONOMER | -
MNXR61852_i | H(+) + ADP + phosphate + malonyl-CoA <=> acetyl-CoA(4-) + ATP + bicarbonate | intracellular | 6.4.1.2 | MetaCyc_GH86_1518_MONOMER or MetaCyc_GH86_1519_MONOMER or MetaCyc_GH86_2365_MONOMER or MetaCyc_GH86_2509_MONOMER or MetaCyc_GH86_3586_MONOMER | -
MNXR61850_i | acetoacetate + acetyl-CoA(4-) <=> acetate + acetoacetyl-CoA | intracellular | 2.8.3.- | MetaCyc_GH86_1108_MONOMER or MetaCyc_GH86_1109_MONOMER | -
MNXR61849_i | H2O + acetoacetyl-CoA <=> H(+) + CoA + acetoacetate | intracellular | 3.1.2.11 | MetaCyc_GH86_1108_MONOMER or MetaCyc_GH86_1109_MONOMER | -
MNXR61623_i | acetoacetate + butanoyl-CoA <=> butyrate + acetoacetyl-CoA | intracellular | 2.8.3.9 | MetaCyc_GH86_1108_MONOMER | -
MNXR61851_i | CoA + acetoacetyl-CoA <=> 2 acetyl-CoA(4-) | intracellular | 2.3.1.9 | MetaCyc_GH86_743_MONOMER or MetaCyc_GH86_1106_MONOMER or MetaCyc_GH86_2340_MONOMER or MetaCyc_GH86_2349_MONOMER | -
MNXR7792_i: Acetyl-CoA:chloramphenicol O3-acetyltransferase | CoA + chloramphenicol 3-acetate <=> acetyl-CoA(4-) + chloramphenicol | intracellular | 2.3.1.28 | MetaCyc_GH86_2161_MONOMER | -
MNXR9077_i: acetyl-CoA:acetoin O-acetyltransferase | H(+) + NADH(2-) + acetyl-CoA(4-) + acetaldehyde <=> CoA + acetoin + NAD(+) | intracellular | 2.3.1.190 | MetaCyc_GH86_1077_MONOMER | -
MNXR24125_i | H(+) + pyruvate + acetaldehyde <=> acetoin + CO(2) | intracellular | - | MetaCyc_GH86_1942_MONOMER | -
MNXR24604_i | 2 acetaldehyde <=> acetoin | intracellular | - | MetaCyc_GH86_1942_MONOMER | -
MNXR19607_i | 2 H(+) + a [2-oxoglutarate dehydrogenase E2 protein] N6-lipoyl-L-lysine + 2-oxoglutarate <=> a [2-oxoglutarate dehydrogenase E2 protein] N6-S-succinyldihydrolipoyl-L-lysine + CO(2) | intracellular | 1.2.4.2 | - | -
MNXR63852_i | H(+) + a [2-oxoglutarate dehydrogenase E2 protein] N6-dihydrolipoyl-L-lysine + succinyl-CoA <=> CoA + a [2-oxoglutarate dehydrogenase E2 protein] N6-S-succinyldihydrolipoyl-L-lysine | intracellular | 2.3.1.61 | MetaCyc_GH86_2176_MONOMER | -
MNXR8401_i: 3-(indol-3-yl)pyruvate:ferredoxin oxidoreductase (decarboxylating,CoA-indole-acetylating) | CO(2) + reduced ferredoxin + indol-3-ylacetyl-CoA(4-) <=> CoA + oxidized ferredoxin + 3-(indol-3-yl)pyruvate | intracellular | 1.2.7.8 | MetaCyc_GH86_756_MONOMER | -
RXN-14040 | 2 reduced ferredoxin + NADP(+) + H(+) <=> 2 oxidized ferredoxin + NADPH | intracellular | - | MetaCyc_GH86_34_MONOMER or MetaCyc_GH86_1804_MONOMER | -
MNXR2293_i: Ferredoxin:NADP+ oxidoreductase | H(+) + 2 reduced ferredoxin + NADP(+) <=> 2 oxidized ferredoxin + NADPH | intracellular | 1.18.1.2 | - | -
MNXR61343_i: L-glutamate:ferredoxin oxidoreductase (deaminating) | 3 H(+) + NH4(+) + 2 reduced ferredoxin + 2-oxoglutarate <=> 2 oxidized ferredoxin + H2O + L-glutamate | intracellular | 1.4.7.1 | MetaCyc_GH86_1526_MONOMER or MetaCyc_GH86_2698_MONOMER or MetaCyc_GH86_2699_MONOMER | -
MNXR61180_i: plastocyanin:ferredoxin oxidoreductase (light-dependent) | reduced ferredoxin + an oxidized plastocyanin <=> oxidized ferredoxin + hnu + a reduced plastocyanin | intracellular | 1.97.1.12 | - | -
MNXR26753_i | 2 plastoquinol-9 + dioxygen <=> 2 plastoquinone-9 + 2 H2O + 4 hnu | intracellular | 1.10.3.9 | - | -
MNXR62581_i | H(+) + plastoquinone-9 + NADPH <=> plastoquinol-9 + NADP(+) | intracellular | 1.6.5.2 | MetaCyc_GH86_2253_MONOMER or MetaCyc_GH86_2537_MONOMER | -
MNXR60778_i: Plastoquinol:oxidized-plastocyanin oxidoreductase | 2 H(+) + plastoquinol-9 + 2 an oxidized plastocyanin <=> 4 H(+) + plastoquinone-9 + 2 a reduced plastocyanin | intracellular | 1.10.9.1, 1.10.99.1 | - | -
MNXR23874_i | H(+) + NADPH + a 3-oxo-dodecanoyl-[acp] <=> a (R)-3-hydroxydodecanoyl-[acp] + NADP(+) | intracellular | 1.1.1.100 | MetaCyc_GH86_88_MONOMER or MetaCyc_GH86_239_MONOMER or MetaCyc_GH86_3507_MONOMER | -
MNXR23875_i | H2O + a trans dodec-2-enoyl-[acp] <=> a (R)-3-hydroxydodecanoyl-[acp] | intracellular | 4.2.1.59 | - | -
MNXR60400_i: NADPH:quinone oxidoreductase | H(+) + a quinone + NADPH <=> a quinol + NADP(+) | intracellular | 1.6.5.10, 1.6.5.2 | MetaCyc_GH86_2253_MONOMER or MetaCyc_GH86_2537_MONOMER or MetaCyc_GH86_3188_MONOMER | -
MNXR37177_i | a quinone + (S)-malate <=> a quinol + oxaloacetate | intracellular | 1.1.5.4 | MetaCyc_GH86_210_MONOMER or MetaCyc_GH86_2527_MONOMER | -
MNXR64180_i | a quinone + shikimate <=> a quinol + 3-Dehydroshikimate | intracellular | 1.1.5.8 | MetaCyc_GH86_1371_MONOMER | -
MNXR36694_i: quinate:quinone 3-oxidoreductase | a quinone + (-)-quinate <=> a quinol + (-)-3-dehydroquinate | intracellular | 1.1.5.8 | MetaCyc_GH86_1371_MONOMER | -
MNXR1171_i: citrate oxaloacetate-lyase (forming acetate from the pro-S carboxymethyl group of citrate) | citrate <=> acetate + oxaloacetate | intracellular | 4.1.3.6 | gltA [BDGL_002157] | -
MNXR15807_i: O3-acetyl-L-serine:thiosulfate 2-amino-2-carboxyethyltransferase (reducing, L-cysteine-forming) | H(+) + thioredoxin + trioxidosulfanidosulfate(1-) + O-acetyl-L-serine zwitterion <=> thioredoxin disulfide + acetate + L-cysteine zwitterion + HSO(3)(-) | intracellular | 2.5.1.47, 2.5.1.49, 4.2.99.8 | cysM [BDGL_001497] or cysK [BDGL_003095] or cysM [BDGL_003483] or metY [BDGL_002689] | -
MNXR23977_i | malonate(2-) + a malonate decarboxylase (acetyl form) <=> acetate + a malonate decarboxylase (malonyl form) | intracellular | 2.3.1.187 | - | -
MNXR63809_i | holo-[acyl-carrier protein] + malonyl-CoA <=> CoA + a malonate decarboxylase (malonyl form) | intracellular | 2.3.1.- | MetaCyc_GH86_823_MONOMER | -
MNXR23978_i | H(+) + a malonate decarboxylase (malonyl form) <=> CO(2) + a malonate decarboxylase (acetyl form) | intracellular | 4.1.1.87 | MetaCyc_GH86_817_MONOMER or MetaCyc_GH86_819_MONOMER or MetaCyc_GH86_820_MONOMER or MetaCyc_GH86_821_MONOMER | -
MNXR11510_i | 2 H(+) + urea-1-carboxylate + ADP + phosphate <=> urea + CO(2) + H2O + ATP | intracellular | 6.3.4.6 | MetaCyc_GH86_624_MONOMER | -
MNXR61463_i | H(+) + 3-methyl-2-oxobutanoate + an [apo BCAA dehydrogenase E2 protein] N6-lipoyl-L-lysine <=> an [apo BCAA dehydrogenase E2 protein] N6-S-[2-methylpropanoyl]dihydrolipoyl-L-lysine + CO(2) | intracellular | 1.2.4.4 | - | -
MNXR19382_i | isobutyryl-CoA + an [apo BCAA dehydrogenase E2 protein] N6-dihydrolipoyl-L-lysine <=> an [apo BCAA dehydrogenase E2 protein] N6-S-[2-methylpropanoyl]dihydrolipoyl-L-lysine + CoA | intracellular | 2.3.1.168 | - | -
MNXR3956_i: 3-methyl-2-oxobutanoate:NAD+ oxidoreductase (CoA-mehtylpropanoylating) | CoA + 3-methyl-2-oxobutanoate + NAD(+) <=> NADH(2-) + CO(2) + isobutyryl-CoA | intracellular | 1.2.1.25 | - | -
MNXR20389_i | glycine + a [glycine-cleavage complex H protein] N6-lipoyl-L-lysine <=> a [glycine-cleavage complex H protein] N6-aminomethyldihydrolipoyl-L-lysine + CO(2) | intracellular | 1.4.4.2 | - | -
MNXR62641_i | 2 H(+) + 2-Methyl-4-amino-5-hydroxymethylpyrimidine diphosphate + (R,Z)- 2-(2-carboxy-4-methylthiazol-5(2H)-ylidene)ethyl phosphate <=> diphosphate(3-) + CO(2) + thiamine(1+) monophosphate(2-) | intracellular | 2.5.1.3 | - | -
MNXR24531_i | CoA + CO(2) + a 3-oxo-behenoyl-[acp] <=> icosanoyl-CoA(4-) + a malonyl-[acp] | intracellular | 2.3.1.41 | MetaCyc_GH86_134_MONOMER or MetaCyc_GH86_468_MONOMER or MetaCyc_GH86_3093_MONOMER or MetaCyc_GH86_3505_MONOMER | -
MNXR37931_i | a cis-Δ3-decenoyl-[acp] + a malonyl-[acp] <=> a 3-oxo-cis-Δ5-dodecenoyl-[acp] + CO(2) + holo-[acyl-carrier protein] | intracellular | - | MetaCyc_GH86_468_MONOMER or MetaCyc_GH86_3505_MONOMER | -
MNXR24130_i | H(+) + a 3-oxo-cis-Δ5-dodecenoyl-[acp] + NADPH <=> a 3R-hydroxy cis Δ5-dodecenoyl-[acp] + NADP(+) | intracellular | 1.1.1.100 | MetaCyc_GH86_88_MONOMER or MetaCyc_GH86_239_MONOMER or MetaCyc_GH86_3507_MONOMER | -
MNXR24131_i | a trans-Δ3-cis-Δ5-dodecenoyl-[acp] + H2O <=> a 3R-hydroxy cis Δ5-dodecenoyl-[acp] | intracellular | 4.2.1.59 | - | -
MNXR64058_i | H(+) + a cis,cis-delta5,17-3-oxo-C36:2-[acp] + NADPH <=> a cis,cis-delta5,17-3-hydroxyC36:2[acp] + NADP(+) | intracellular | 1.1.1.100 | MetaCyc_GH86_88_MONOMER or MetaCyc_GH86_239_MONOMER or MetaCyc_GH86_3507_MONOMER | -
MNXR64025_i | H(+) + a cis,cis-delta17,35-3-oxo-C54:2-[acp] + NADPH <=> a cis,cis-delta17,35-3-hydroxyC54:2-[acp] + NADP(+) | intracellular | 1.1.1.100 | MetaCyc_GH86_88_MONOMER or MetaCyc_GH86_239_MONOMER or MetaCyc_GH86_3507_MONOMER | -
MNXR35716_i: NADPH2:quinone oxidoreductase | a quinone + NADPH <=> NADP(+) + semiquinone | intracellular | 1.6.5.5 | MetaCyc_GH86_2813_MONOMER | -
MNXR22677_i | H(+) + N-acetyl-L-2-aminoadipate 6-phosphate + NADPH <=> N-acetyl-L-2-aminoadipate semialdehyde + NADP(+) + phosphate | intracellular | - | MetaCyc_GH86_1405_MONOMER | -
MNXR23871_i | H(+) + NADPH + a 3-oxo-decanoyl-[acp] <=> NADP(+) + an (R)-3-hydroxydecanoyl-[acp] | intracellular | 1.1.1.100 | MetaCyc_GH86_88_MONOMER or MetaCyc_GH86_239_MONOMER or MetaCyc_GH86_3507_MONOMER | -
MNXR20342_i | H2O + a trans-Δ2-decenoyl-[acp] <=> an (R)-3-hydroxydecanoyl-[acp] | intracellular | 4.2.1.59 | - | -
MNXR49847_i | H(+) + an electron-transfer-related quinone + NADPH <=> NADP(+) + an electron-transfer-related quinol | intracellular | 1.6.5.10 | MetaCyc_GH86_2813_MONOMER | -
MNXR49865_i | glycerone phosphate + an electron-transfer-related quinol <=> an electron-transfer-related quinone + sn-glycerol 3-phosphate(2-) | intracellular | 1.1.5.3 | MetaCyc_GH86_2137_MONOMER | -
MNXR62325_i | H2O + an electron-transfer-related quinone + a D-amino acid <=> NH4(+) + a 2-oxocarboxylate + an electron-transfer-related quinol | intracellular | 1.4.5.1 | MetaCyc_GH86_1481_MONOMER or MetaCyc_GH86_3076_MONOMER | -
MNXR14641_i: 2-oxo-acid carboxy-lyase (aldehyde-forming) | H(+) + a 2-oxocarboxylate <=> CO(2) + aldehyde | intracellular | 4.1.1.1 | MetaCyc_GH86_1942_MONOMER | -
MNXR7114_i: aldehyde:NADP+ oxidoreductase | H2O + aldehyde + NADP(+) <=> 2 H(+) + NADPH + fatty acid anion | intracellular | 1.2.1.4, 1.2.1.5 | MetaCyc_GH86_241_MONOMER or MetaCyc_GH86_384_MONOMER or MetaCyc_GH86_692_MONOMER or MetaCyc_GH86_717_MONOMER or MetaCyc_GH86_1270_MONOMER or MetaCyc_GH86_1326_MONOMER or MetaCyc_GH86_1599_MONOMER | -
MNXR10704_i: Acyl-CoA hydrolase | H2O + acyl-CoA <=> H(+) + CoA + fatty acid anion | intracellular | 3.1.2.18, 3.1.2.19, 3.1.2.20 | MetaCyc_GH86_2598_MONOMER or MetaCyc_GH86_3284_MONOMER | -
MNXR59173_i: Carboxylic-ester hydrolase | H(+) + fatty acid anion + a primary alcohol <=> carboxylic ester + H2O | intracellular | 3.1.1.1 | MetaCyc_GH86_2434_MONOMER | -
MNXR59385_i: 1,2-Diacyl-sn-glycerol acylhydrolase | H2O + 1,2-diacyl-sn-glycerol <=> H(+) + 2-acylglycerol + fatty acid anion | intracellular | 3.1.1.-, 3.1.1.3 | - | -
MNXR63184_i | 2-acylglycerol <=> a monoacylglycerol | intracellular | - | - | -
MNXR56686_i: RCH2NH2:oxygen oxidoreductase(deaminating)(flavin-containing) | H2O + dioxygen + an alkylamine <=> H(+) + NH4(+) + hydrogen peroxide + aldehyde | intracellular | 1.4.3.10, 1.4.3.12, 1.4.3.21, 1.4.3.22, 1.4.3.4, 1.4.3.5, 1.4.3.8 | MetaCyc_GH86_1346_MONOMER | -
MNXR37389_i: alcohol:azurin oxidoreductase | a primary alcohol + an oxidized azurin <=> aldehyde + a reduced azurin | intracellular | 1.1.9.1 | MetaCyc_GH86_1596_MONOMER or MetaCyc_GH86_2194_MONOMER or MetaCyc_GH86_2960_MONOMER | -
MNXR37386_i | 2 an oxidized cytochrome cL + a primary alcohol <=> 2 a reduced cytochrome cL + aldehyde | intracellular | 1.1.2.7 | MetaCyc_GH86_1596_MONOMER or MetaCyc_GH86_2194_MONOMER or MetaCyc_GH86_2960_MONOMER | -
MNXR37387_i | a primary alcohol + 2 an oxidized cytochrome c550 <=> aldehyde + 2 a reduced cytochrome c550 | intracellular | 1.1.2.8 | MetaCyc_GH86_1596_MONOMER or MetaCyc_GH86_2194_MONOMER or MetaCyc_GH86_2960_MONOMER | -
MNXR61471_i | 7 H(+) + nitrite + 6 a reduced c-type cytochrome <=> NH4(+) + 2 H2O + 6 ferricytochrome c | intracellular | 1.7.2.2 | - | -
MNXR61976_i | H2O + 2 ferricytochrome c + hydroxylamine <=> 5 H(+) + nitrite + 2 a reduced c-type cytochrome | intracellular | 1.7.2.- | - | -
MNXR63084_i | a reduced c-type cytochrome + an oxidized cytochrome c554 <=> a reduced cytochrome c554 + ferricytochrome c | intracellular | - | - | -
MNXR61914_i | 2 H2O + 4 ferricytochrome c <=> 4 a reduced c-type cytochrome + dioxygen | intracellular | 1.9.3.1 | - | -
MNXR64130_i | hydroxybupropion + H2O + an oxidized flavoprotein <=> a reduced flavoprotein + dioxygen + bupropion | intracellular | 1.14.14.1 | MetaCyc_GH86_833_MONOMER | -
MNXR24636_i | H2O + an oxidized flavoprotein + 2'-hydroxynicotine <=> (S)-nicotine + a reduced flavoprotein + dioxygen | intracellular | 1.14.14.1 | MetaCyc_GH86_833_MONOMER | -
MNXR24689_i | (S)-nicotine + a reduced flavoprotein <=> nicotine-Δ1'5'-iminium ion + an oxidized flavoprotein | intracellular | 1.14.14.1 | MetaCyc_GH86_833_MONOMER | -
MNXR64120_i | H2O + an oxidized flavoprotein + trans-3-hydroxycotinine <=> a reduced flavoprotein + dioxygen + (-)-cotinine | intracellular | 1.14.14.1 | MetaCyc_GH86_833_MONOMER | -
MNXR21195_i | H2O + an oxidized flavoprotein + formaldehyde + N-acetylserotonin <=> melatonin + a reduced flavoprotein + dioxygen | intracellular | 1.14.14.1 | MetaCyc_GH86_833_MONOMER | -
MNXR64127_i | N'-hydroxymethyl-norcotinine + H2O + an oxidized flavoprotein <=> a reduced flavoprotein + dioxygen + (-)-cotinine | intracellular | 1.14.14.1 | MetaCyc_GH86_833_MONOMER | -
MNXR23379_i | hydroxyacetone + H2O + an oxidized flavoprotein <=> a reduced flavoprotein + acetone + dioxygen | intracellular | 1.14.14.1 | MetaCyc_GH86_833_MONOMER | -
MNXR59606_i: alkane,reduced-flavoprotein:oxygen oxidoreductase (RH-hydroxylating) | H2O + an oxidized flavoprotein + a primary alcohol <=> a reduced flavoprotein + A + dioxygen | intracellular | 1.14.14.1 | MetaCyc_GH86_833_MONOMER | -
MNXR62772_i | D-mannopyranose + H2O + an oxidized flavoprotein <=> a reduced flavoprotein + 1,5-anhydro-D-mannitol + dioxygen | intracellular | 1.14.14.1 | MetaCyc_GH86_833_MONOMER | -
MNXR64122_i | 5'-hydroxycotinine + H2O + an oxidized flavoprotein <=> a reduced flavoprotein + dioxygen + (-)-cotinine | intracellular | 1.14.14.1 | MetaCyc_GH86_833_MONOMER | -
MNXR23496_i | H2O + an oxidized flavoprotein + 3,4-dihydroxybenzaldehyde <=> a reduced flavoprotein + dioxygen + 4-hydroxybenzaldehyde | intracellular | 1.14.14.1 | MetaCyc_GH86_833_MONOMER | -
MNXR22558_i | H(+) + nitrite + pyruvate <=> pyruvate oxime + dioxygen | intracellular | - | - | -
MNXR22557_i | pyruvate + hydroxylamine <=> H2O + pyruvate oxime | intracellular | - | - | -
RXN-13991 | a 7,8-dihydroxy-long-chain acyl-[acp]: + dioxygen + a reduced flavodoxin <=> 7-oxoheptanoyl-[acyl-carrier-protein]: + an n-alkanal + 2 H2O + an oxidized flavodoxin | intracellular | - | - | -
RXN-13834 | acyl-[acyl-carrier protein] + 2 a reduced flavodoxin + 3 dioxygen <=> a pimelyl-[acp] + an n-alkanal + 2 an oxidized flavodoxin + 3 H2O + H(+) | intracellular | - | - | -
RXN-13837 | 7-oxoheptanoyl-[acyl-carrier-protein]: + an oxidized flavodoxin + H2O <=> a pimelyl-[acp] + a reduced flavodoxin + H(+) | intracellular | - | - | -
MNXR21513_i | H(+) + a pimelyl-[acp] + methanol <=> a pimelyl-[acp] methyl ester + H2O | intracellular | 3.1.1.85 | - | -
MNXR21512_i | H(+) + an enoylpimelyl-[acp] methyl ester + NADPH <=> a pimelyl-[acp] methyl ester + NADP(+) | intracellular | 1.3.1.10 | - | -
MNXR64037_i | H(+) + a cis,cis-delta9,21-3-oxo-C40:2-[acp] + NADPH <=> a cis,cis-delta9,21-3-hydroxyC40:2-[acp] + NADP(+) | intracellular | 1.1.1.100 | MetaCyc_GH86_88_MONOMER or MetaCyc_GH86_239_MONOMER or MetaCyc_GH86_3507_MONOMER | -
MNXR23868_i | H(+) + NADPH + a 3-oxo-octanoyl-[acp] <=> a (R)-3-hydroxyoctanoyl-[acp] + NADP(+) | intracellular | 1.1.1.100 | MetaCyc_GH86_88_MONOMER or MetaCyc_GH86_239_MONOMER or MetaCyc_GH86_3507_MONOMER | -
MNXR20007_i | H2O + a trans oct-2-enoyl-[acp] <=> a (R)-3-hydroxyoctanoyl-[acp] | intracellular | 4.2.1.59 | - | -
MNXR24442_i | NADPH + a 3-oxo-behenoyl-[acp] <=> NADP(+) + a (R)-3-hydroxybehenoyl-[acp] | intracellular | 1.1.1.100 | MetaCyc_GH86_88_MONOMER or MetaCyc_GH86_239_MONOMER or MetaCyc_GH86_3507_MONOMER | -
MNXR22954_i | H(+) + NADP(+) + a trans-3-enoyl-CoA <=> a 2-trans-4-cis-dienoyl-CoA + NADPH | intracellular | 1.3.1.34 | MetaCyc_GH86_356_MONOMER or MetaCyc_GH86_1397_MONOMER | -
MNXR64011_i | H(+) + a cis,cis-delta13,31-3-oxo-C50:2-[acp] + NADPH <=> a cis,cis-delta13,31-3-hydroxy C50:2-[acp] + NADP(+) | intracellular | 1.1.1.100 | MetaCyc_GH86_88_MONOMER or MetaCyc_GH86_239_MONOMER or MetaCyc_GH86_3507_MONOMER | -
MNXR20300_i | H(+) + trans-Δ2, cis-Δ4-decadienoyl-CoA + NADPH <=> NADP(+) + trans-dec-2-enoyl-CoA | intracellular | 1.3.1.34 | MetaCyc_GH86_356_MONOMER or MetaCyc_GH86_1397_MONOMER | -
MNXR63112_i | an oxidized electron-transfer flavoprotein + decanoyl-CoA <=> a reduced electron-transfer flavoprotein + trans-dec-2-enoyl-CoA | intracellular | 1.3.8.7 | MetaCyc_GH86_397_MONOMER or MetaCyc_GH86_516_MONOMER or MetaCyc_GH86_736_MONOMER or MetaCyc_GH86_747_MONOMER or MetaCyc_GH86_754_MONOMER or MetaCyc_GH86_762_MONOMER or MetaCyc_GH86_832_MONOMER or MetaCyc_GH86_881_MONOMER or MetaCyc_GH86_882_MONOMER or MetaCyc_GH86_1022_MONOMER or MetaCyc_GH86_1023_MONOMER or MetaCyc_GH86_1171_MONOMER or MetaCyc_GH86_1308_MONOMER or MetaCyc_GH86_1363_MONOMER or MetaCyc_GH86_1646_MONOMER or MetaCyc_GH86_1789_MONOMER or MetaCyc_GH86_1843_MONOMER or MetaCyc_GH86_2383_MONOMER or MetaCyc_GH86_2384_MONOMER or MetaCyc_GH86_2508_MONOMER or MetaCyc_GH86_2513_MONOMER or MetaCyc_GH86_2559_MONOMER or MetaCyc_GH86_2620_MONOMER or MetaCyc_GH86_3086_MONOMER or MetaCyc_GH86_3094_MONOMER or MetaCyc_GH86_3371_MONOMER | -
MNXR62459_i | an oxidized electron-transfer flavoprotein + a medium-chain 2,3,4-saturated fatty acyl CoA <=> a reduced electron-transfer flavoprotein + a medium-chain trans-2,3-dehydroacyl-CoA | intracellular | 1.3.8.7 | MetaCyc_GH86_397_MONOMER or MetaCyc_GH86_516_MONOMER or MetaCyc_GH86_736_MONOMER or MetaCyc_GH86_747_MONOMER or MetaCyc_GH86_754_MONOMER or MetaCyc_GH86_762_MONOMER or MetaCyc_GH86_832_MONOMER or MetaCyc_GH86_881_MONOMER or MetaCyc_GH86_882_MONOMER or MetaCyc_GH86_1022_MONOMER or MetaCyc_GH86_1023_MONOMER or MetaCyc_GH86_1171_MONOMER or MetaCyc_GH86_1308_MONOMER or MetaCyc_GH86_1363_MONOMER or MetaCyc_GH86_1646_MONOMER or MetaCyc_GH86_1789_MONOMER or MetaCyc_GH86_1843_MONOMER or MetaCyc_GH86_2383_MONOMER or MetaCyc_GH86_2384_MONOMER or MetaCyc_GH86_2508_MONOMER or MetaCyc_GH86_2513_MONOMER or MetaCyc_GH86_2559_MONOMER or MetaCyc_GH86_2620_MONOMER or MetaCyc_GH86_3086_MONOMER or MetaCyc_GH86_3094_MONOMER or MetaCyc_GH86_3371_MONOMER | -
MNXR61857_i | an oxidized electron-transfer flavoprotein + a 2,3,4-saturated fatty acyl CoA <=> a reduced electron-transfer flavoprotein + a trans-2-enoyl-CoA | intracellular | 1.3.8.- | MetaCyc_GH86_397_MONOMER or MetaCyc_GH86_516_MONOMER or MetaCyc_GH86_736_MONOMER or MetaCyc_GH86_747_MONOMER or MetaCyc_GH86_754_MONOMER or MetaCyc_GH86_762_MONOMER or MetaCyc_GH86_832_MONOMER or MetaCyc_GH86_881_MONOMER or MetaCyc_GH86_882_MONOMER or MetaCyc_GH86_1022_MONOMER or MetaCyc_GH86_1023_MONOMER or MetaCyc_GH86_1171_MONOMER or MetaCyc_GH86_1308_MONOMER or MetaCyc_GH86_1363_MONOMER or MetaCyc_GH86_1646_MONOMER or MetaCyc_GH86_1789_MONOMER or MetaCyc_GH86_1843_MONOMER or MetaCyc_GH86_2383_MONOMER or MetaCyc_GH86_2384_MONOMER or MetaCyc_GH86_2508_MONOMER or MetaCyc_GH86_2513_MONOMER or MetaCyc_GH86_2559_MONOMER or MetaCyc_GH86_2620_MONOMER or MetaCyc_GH86_3086_MONOMER or MetaCyc_GH86_3094_MONOMER or MetaCyc_GH86_3371_MONOMER | -
MNXR20180_i | crotonoyl-CoA(4-) + a reduced electron-transfer flavoprotein <=> an oxidized electron-transfer flavoprotein + butanoyl-CoA | intracellular | 1.3.8.1 | - | -
MNXR20413_i | an oxidized electron-transfer flavoprotein + glutaryl-CoA(5-) <=> a reduced electron-transfer flavoprotein + trans-glutaconyl-CoA | intracellular | 1.3.8.- | MetaCyc_GH86_3642_MONOMER | -
MNXR20414_i | CO(2) + crotonoyl-CoA(4-) + a reduced electron-transfer flavoprotein <=> an oxidized electron-transfer flavoprotein + glutaryl-CoA(5-) | intracellular | 1.3.8.6 | MetaCyc_GH86_3642_MONOMER | -
MNXR36760_i | an oxidized electron-transfer flavoprotein + 2-methylbutanoyl-CoA <=> a reduced electron-transfer flavoprotein + 2-methylbut-2-enoyl-CoA | intracellular | 1.3.8.5 | - | -
MNXR62627_i | CoA + 3-oxohexanoyl-CoA <=> acetyl-CoA(4-) + butanoyl-CoA | intracellular | 2.3.1.16 | MetaCyc_GH86_702_MONOMER or MetaCyc_GH86_1340_MONOMER or MetaCyc_GH86_1381_MONOMER or MetaCyc_GH86_3276_MONOMER | -
MNXR19386_i | CoA + CO(2) + an acetoacetyl-[acp] <=> acetyl-CoA(4-) + a malonyl-[acp] | intracellular | 2.3.1.180 | MetaCyc_GH86_134_MONOMER or MetaCyc_GH86_468_MONOMER or MetaCyc_GH86_3505_MONOMER | -
MNXR47463_i | CO(2) + an acetoacetyl-[acp] + holo-[acyl-carrier protein] <=> acetyl-[acyl-carrier protein] + a malonyl-[acp] | intracellular | 2.3.1.41 | MetaCyc_GH86_134_MONOMER or MetaCyc_GH86_468_MONOMER or MetaCyc_GH86_3093_MONOMER or MetaCyc_GH86_3505_MONOMER or MetaCyc_GH86_3508_MONOMER | -
MNXR62017_i | H(+) + holo-[acyl-carrier protein] + malonyl-CoA <=> CoA + a malonyl-[acp] | intracellular | 2.3.1.39 | MetaCyc_GH86_87_MONOMER or MetaCyc_GH86_823_MONOMER | -
MNXR64033_i | a cis-delta7-C26:1-[acp] + a malonyl-[acp] <=> a cis-delta9-3-oxo-C28:1-[acp] + CO(2) + holo-[acyl-carrier protein] | intracellular | 2.3.1.41 | MetaCyc_GH86_134_MONOMER or MetaCyc_GH86_3093_MONOMER | -
MNXR64035_i | H(+) + a cis-delta9-3-oxo-C28:1-[acp] + NADPH <=> a cis-delta9-3-hydroxyC28:1-[acp] + NADP(+) | intracellular | 1.1.1.100 | MetaCyc_GH86_88_MONOMER or MetaCyc_GH86_239_MONOMER or MetaCyc_GH86_3507_MONOMER | -
MNXR8784_i: 1,5-anhydro-D-mannitol:NADP+ oxidoreductase | H(+) + 1,5-anhydro-D-fructose + NADPH <=> 1,5-anhydro-D-mannitol + NADP(+) | intracellular | 1.1.1.292 | - | -
MNXR37828_i | 3 H(+) + NADP(+) + divinyl protochlorophyllide a <=> NADPH + 131-oxo-magnesium-protoporphyrin IX 13-monomethyl ester | intracellular | 1.14.13.- | - | -
MNXR37827_i | 3 H(+) + NADP(+) + 131-oxo-magnesium-protoporphyrin IX 13-monomethyl ester <=> NADPH + 131-hydroxy-magnesium-protoporphyrin IX 13-monomethyl ester | intracellular | 1.14.13.- | - | -
MNXR52397_i | H2O + NADPH + magnesium-protoporphyrin IX 13-monomethyl ester <=> 3 H(+) + NADP(+) + 131-hydroxy-magnesium-protoporphyrin IX 13-monomethyl ester | intracellular | 1.14.13.- | - | -
MNXR23878_i | H(+) + NADPH + a 3-oxo-myristoyl-[acp] <=> NADP(+) + an (3R)-3-hydroxymyristoyl-[acp] | intracellular | 1.1.1.100 | MetaCyc_GH86_88_MONOMER or MetaCyc_GH86_239_MONOMER or MetaCyc_GH86_3507_MONOMER | -
MNXR23879_i | H2O + a trans tetradec-2-enoyl-[acp] <=> an (3R)-3-hydroxymyristoyl-[acp] | intracellular | 4.2.1.59 | MetaCyc_GH86_1461_MONOMER | -
MNXR38095_i | UDP-N-acetyl-alpha-D-glucosamine(2-) + an (3R)-3-hydroxymyristoyl-[acp] <=> UDP-3-O-[(3R)-3-hydroxytetradecanoyl]-N-acetyl-alpha-D-glucosamine + holo-[acyl-carrier protein] | intracellular | 2.3.1.129 | - | -
MNXR37887_i | H2O + a palmitoyl-[acp] <=> H(+) + palmitate + holo-[acyl-carrier protein] | intracellular | 3.1.2.14 | - | -
MNXR63775_i | H2O + a stearoyl-[acp] <=> H(+) + stearate + holo-[acyl-carrier protein] | intracellular | 3.1.2.14 | - | -
MNXR38007_i | 1-palmitoyl-sn-glycerol 3-phosphate + a palmitoyl-[acp] <=> dipalmitoyl phosphatidate + holo-[acyl-carrier protein] | intracellular | 2.3.1.51 | - | -
MNXR37316_i | a 3-oxo-cis-Δ9-hexadecenoyl-[acp] + CO(2) + holo-[acyl-carrier protein] <=> a cis-Δ7-tetradecenoyl-[acp] + a malonyl-[acp] | intracellular | 2.3.1.41 | MetaCyc_GH86_134_MONOMER or MetaCyc_GH86_3093_MONOMER | -
MNXR20967_i | H(+) + a trans-Δ3-cis-Δ7-tetradecenoyl-[acp] + NADPH <=> a cis-Δ7-tetradecenoyl-[acp] + NADP(+) | intracellular | 1.3.1.10 | - | -
MNXR7654_i: 5,6,7,8-tetrahydropteridine:NADP+ oxidoreductase | H(+) + 6,7-dihydropteridine + NADPH <=> 5,6,7,8-tetrahydropteridine + NADP(+) | intracellular | 1.5.1.34 | MetaCyc_GH86_1609_MONOMER | -
MNXR64052_i | H(+) + a cis-delta7-3-oxo-C26:1-[acp] + NADPH <=> a cis-delta7-3-hydroxyC26:1-[acp] + NADP(+) | intracellular | 1.1.1.100 | MetaCyc_GH86_88_MONOMER or MetaCyc_GH86_239_MONOMER or MetaCyc_GH86_3507_MONOMER | -
MNXR64073_i | H(+) + a cis,cis-delta9,27-3-oxo-C46:2-[acp] + NADPH <=> a cis,cis-delta9,27-3-hydroxyC46:2-[acp] + NADP(+) | intracellular | 1.1.1.100 | MetaCyc_GH86_88_MONOMER or MetaCyc_GH86_239_MONOMER or MetaCyc_GH86_3507_MONOMER | -